D-Glutamine and D-glutamate metabolism in Anaplasma marginale (strain St. Maries)
Subsystem of Path2Models BMID000000141665, a genome-scale metabolic model of Anaplasma marginale (strain St. Maries). It holds 5 reactions and 8 genes.
The model assigns no subsystems; reactions are grouped by the KEGG pathway of their KEGG reaction, so a group may be only a fragment of its pathway. Arrows are two-way because the pipeline did not curate directions.

reaction | equation | compartment | EC | gene rule | PMID
MNXR5205_i: UDP-N-acetylmuramoyl-L-alanine:D-glutamate ligase(ADP-forming) | H(+) + ADP + phosphate + UDP-N-acetylmuramoyl-L-alanyl-D-glutamate(4-) <=> UDP-N-acetylmuramoyl-L-alaninate(3-) + ATP + D-glutamate | intracellular | 6.3.2.9 | AM243 | -
MNXR55986_i: UDP-N-acetylmuramate:L-alanine ligase (ADP-forming) | H(+) + UDP-N-acetylmuramoyl-L-alaninate(3-) + ADP + phosphate <=> ATP + L-alanine zwitterion + UDP-N-acetyl-alpha-D-muramate | intracellular | 6.3.2.8 | AM010 or AM011 | -
MNXR32746_i: L-Glutamine amidohydrolase | H2O + L-glutamine zwitterion <=> NH4(+) + L-glutamate | intracellular | 1.4.1.13, 1.4.7.1, 3.5.1.2, 3.5.1.38, 4.3.3.6, 6.3.5.4, 6.3.5.5 | AM1206 or AM222 | -
MNXR32818_i: L-glutamate:NAD+ oxidoreductase (deaminating) | H2O + NAD(+) + L-glutamate <=> H(+) + NADH(2-) + NH4(+) + 2-oxoglutarate | intracellular | 1.4.1.2, 1.4.1.3, 1.4.1.4 | AM477 or AM514 or AM515 | -
MNXR33333_i: L-Glutamate:NADP+ oxidoreductase (deaminating) | H2O + NADP(+) + L-glutamate <=> H(+) + NH4(+) + 2-oxoglutarate + NADPH | intracellular | 1.4.1.13, 1.4.1.2, 1.4.1.3, 1.4.1.4 | AM477 or AM514 or AM515 | -